One subsystem of 120959.22 (emmamglass/ProbioticsAndWomensHealth), a genome-scale metabolic model of Mycobacterium kubicae: 4 reactions and 6 genes.
The model file names no subsystems; reactions are grouped by the subsystem or pathway that their identifiers have in BiGG, VMH, KEGG or MetaCyc, so a group may be only a fragment of its pathway.
Gene identifiers with a prefix, such as ndk:I601_2734, appear to be sequence matches in KEGG and can belong to other species.

1. UDP-N-acetylmuramate:L-alanine ligase (ADP-forming), EC 6.3.2.8
   ATP + L-Alanine + UDP-MurNAc => ADP + Phosphate + H+ + UDP-N-acetylmuramoyl-L-alanine  (cytosol)
   Genes: ndk:I601_2734 or mhad:B586_10370

2. UDP-N-acetylmuramoyl-L-alanine:D-glutamate ligase(ADP-forming), EC 6.3.2.9
   UDP-N-acetylmuramoyl-L-alanine + D-Glutamate + ATP => UDP-N-acetylmuramoyl-L-alanyl-D-glutamate + ADP + Phosphate + H+  (cytosol)
   Genes: mkn:MKAN_02700 or erz:ER308_00130

3. D-Glutamine amidohydrolase, EC 3.5.1.2, 3.5.1.35, 3.5.1.38
   D-Glutamine + H2O => NH3 + D-Glutamate  (cytosol)
   Genes: krs:EQG70_14205

4. Glutamate Racemase, EC 5.1.1.3
   L-Glutamate <=> D-Glutamate  (cytosol)
   Genes: mshg:MSG_03634

Subsystem: D-Glutamine and D-glutamate metabolism